Fusarium_graminearum_carvefungi_52biomass_shared_interface (JorgeAEP/JorgeEspejel_MasterThesis): Phenylalanine metabolism
Organism: Fusarium graminearum
9 reactions and 11 genes.
The model file names no subsystems; reactions are grouped by the subsystem or pathway that their identifiers have in BiGG, VMH, KEGG or MetaCyc, so a group may be only a fragment of its pathway.

- dioxygen + keto-phenylpyruvate => (2-hydroxyphenyl)acetate + carbon dioxide in the cytosol. Phenylpyruvate:oxygen oxidoreductase (hydroxylating.decarboxylating) (1.13.11.27), encoded by XP_011324620.1. KEGG R01372.
- L-glutamate + keto-phenylpyruvate <=> 2-oxoglutarate + L-phenylalanine zwitterion in the cytosol. L-Phenylalanine:2-oxoglutarate aminotransferase (2.6.1.1|2.6.1.5|2.6.1.9|2.6.1.57), encoded by FGSG_11128 or FGSG_09739. KEGG R00694.
- H+ + L-phenylalanine zwitterion => carbon dioxide + 2-phenylethanaminium in the cytosol. L-phenylalanine carboxy-lyase (phenylethylamine-forming) (4.1.1.28|4.1.1.53), encoded by FGSG_05295. KEGG R00699.
- water + dioxygen + 2-phenylethanaminium => hydrogen peroxide + ammonium + phenylacetaldehyde in the cytosol. Phenethylamine:oxygen oxidoreductase (deaminating) (1.4.3.4|1.4.3.21), encoded by FGSG_10677. KEGG R02613.
- L-phenylalanine zwitterion => trans-cinnamate(1-) + ammonium in the cytosol. L-phenylalanine ammonia-lyase (trans-cinnamate-forming) (4.3.1.24|4.3.1.25), encoded by FGSG_09311. KEGG R00697.
- trans-cinnamate(1-) + 2 water + NAD(1-) => acetate + benzoate(1-) + 2 H+ + NADH(2-) in the cytosol. trans-cinnamate beta-oxidation, three-step reaction (addition of water, oxidation, cleavage) (4.2.1.17|1.1.1.35|2.3.1.169, encoded by XP_011328216.1 or XP_011321379.1 or XP_011320506.1. KEGG R01426.
- benzoate(1-) + H+ + NADPH(4-) + dioxygen => water + NADP(3-) + salicylate in the cytosol. benzoate.NADPH:oxygen oxidoreductase (2-hydroxylating) (1.14.13.-), no gene assigned. KEGG R08838.
- water + 2-phenylacetamide => ammonium + phenylacetate in the cytosol. 2-phenylacetamide amidohydrolase (3.5.1.4), encoded by FGSG_05263. KEGG R02540.
- H+ + NADPH(4-) + dioxygen + phenylacetate => (2-hydroxyphenyl)acetate + water + NADP(3-) in the cytosol. phenylacetate,[reduced NADPH---hemoprotein reductase]:oxygen oxidoreductase (2-hydroxylating)(1.14.14.54), encoded by FGSG_03741. KEGG R05487.